Oscillatoria-nigro-viridis (paromita98/RECONSTRUCTION-OF-GENOME-SCALE-METABOLIC-MODEL): 10-cis-heptadecenoyl-CoA degradation (yeast)
Organism: an organism or community that the file does not name
5 reactions.

1. acyl-CoA oxidase (octadecanoyl-CoA), peroxisomal (rxn09475_c0), EC 1.3.3.6
   H+ + O2 + strcoa → H2O2 + (2E)-Octadecenoyl-CoA  (cytosol)

2. acyl-CoA oxidase (hexadecanoyl-CoA), peroxisomal (rxn09476_c0), EC 1.3.3.6
   O2 + Palmitoyl-CoA → H2O2 + (2E)-Hexadecenoyl-CoA  (cytosol)

3. acyl-CoA oxidase (rxn09477_c0), EC 1.3.3.6
   O2 + Myristoyl-CoA → H2O2 + (2E)-Tetradecenoyl-CoA  (cytosol)

4. acyl-CoA oxidase (dodecanoyl-CoA), peroxisomal (rxn09478_c0), EC 1.3.3.6
   O2 + Lauroyl-CoA → H2O2 + (2E)-Dodecenoyl-CoA  (cytosol)

5. acyl-CoA oxidase (decanoyl-CoA), peroxisomal (rxn09479_c0), EC 1.3.3.6
   O2 + Decanoyl-CoA → H2O2 + (2E)-Decenoyl-CoA  (cytosol)